Cell wall biosynthesis in Bacillus endophyticus 2102
Subsystem of AGORA 1.03 Bacillus endophyticus 2102, a genome-scale metabolic model of Bacillus endophyticus 2102. It holds 70 reactions and 29 genes.

reaction | equation | compartment | EC | gene rule | PMID
CDPEAS: R07384 | CMP + 2 H+ + Plasmenylethanolamine ⇌ 1-Alkenyl-2-acylglycerol + CDP-ethanolamine(1-) | cytosol | - | g.25385.CDS.1043 | -
CDPGLYCGPT: CDP-glycerol polyglycerophosphate glycerophosphotransferase | N-Acetyl-beta-D-mannosaminyl-1,4-N-acetyl-D- glucosaminyldiphosphoundecaprenol + 45 CDPglycerol ⇌ 45 CMP + 45 H+ + Prenol-45n teichoic acid | cytosol | - | unknown gene | -
ALAPGPL: D-alanine-polyphosphoribitol ligase | 45 D-alanine + 45 ATP + Prenol-45n teichoic acid → 45 AMP + 45 H2O + 45 Diphosphate + Prenol-45n teichoic acid-alanine substituted | cytosol | - | unknown gene | -
TECAAE: Teichoic acid D-alanine substituted export | Peptidoglycan polymer (n-1 subunits) + Prenol-45n teichoic acid-alanine substituted ⇌ glycerol teichoic acid (n=45), linked, D-ala substituted + Undecaprenyl phosphate | cytosol | - | unknown gene | -
ACGAMT: UDP-N-acetylglucosamine:undecaprenylphosphate N-acetylglucosamine -1-phosphate transferase | UDP-N-acetyl-alpha-D-glucosamine(2-) + Undecaprenyl phosphate → UMP + Undecaprenyl diphospho N-acetyl-glucosamine | cytosol | - | g.25385.CDS.4950 | -
TECA4S: Minor teichoic acid synthesis (n=30) | H2O + 30 UDP-N-acetyl-D-galactosamine(2-) + 30 UDPglucose ⇌ minor teichoic acid (acetylgalactosamine glucose phosphate, n=30) + 30 UDP + 30 UMP | cytosol | - | unknown gene | -
PAPPT2: phospho-N-acetylmuramoyl-pentapeptide-transferase (gamma-glutamate) | UDP-N-acetylmuramoyl-L-alanyl-gamma-D-glutamyl-L-lysyl-D-alanyl-D-alanine + Undecaprenyl phosphate → Undecaprenyl-diphospho-N-acetylmuramoyl-L-alanyl-gamma-D-glutamyl-L-lysyl-D-alanyl-D-alanine + UMP | cytosol | 2.7.8.13 | g.25385.CDS.1043 | -
UAGPT2: UDP-N-acetylglucosamine-N-acetylmuramyl-(pentapeptide)pyrophosphoryl-undecaprenol N-acetylglucosamine transferase | Undecaprenyl-diphospho-N-acetylmuramoyl-L-alanyl-gamma-D-glutamyl-L-lysyl-D-alanyl-D-alanine + UDP-N-acetyl-alpha-D-glucosamine(2-) → H+ + Undecaprenyl-diphospho-N-acetylmuramoyl-(N-acetylglucosamine)-L-alanyl-gamma-D-glutamyl-L-lysyl-D-alanyl-D-alanine + UDP | cytosol | 2.4.1.227 | g.25385.CDS.1757 | -
GLNSP2: glutamine synthetase (uaaGgla) | ATP + Ammonium + Undecaprenyl-diphospho-N-acetylmuramoyl-(N-acetylglucosamine)-L-alanyl-gamma-D-glutamyl-L-lysyl-D-alanyl-D-alanine → ADP + H+ + phosphate + Undecaprenyl-diphospho-N-acetylmuramoyl-(N-acetylglucosamine)-L-alanyl-D-isoglutaminyl-L-lysyl-D-alanyl-D-alanine | cytosol | 6.3.1.2, 6.3.5.- | g.25385.CDS.2201 or g.25385.CDS.1189 | -
PAPPT3: phospho-N-acetylmuramoyl-pentapeptide-transferase (meso-2,6-diaminopimelate) | Undecaprenyl phosphate + UDP-N-acetylmuramoyl-L-alanyl-D-glutamyl-meso-2,6-diaminopimeloyl-D-alanyl-D-alanine → Undecaprenyl-diphospho-N-acetylmuramoyl-L-alanyl-D-glutamyl-meso-2,6-diaminopimeloyl-D-alanyl-D-alanine + UMP | cytosol | 2.7.8.13 | g.25385.CDS.1043 | -
UAGPT3: UDP-N-acetylglucosamine-N-acetylmuramyl-(pentapeptide)pyrophosphoryl-undecaprenol N-acetylglucosamine transferase | UDP-N-acetyl-alpha-D-glucosamine(2-) + Undecaprenyl-diphospho-N-acetylmuramoyl-L-alanyl-D-glutamyl-meso-2,6-diaminopimeloyl-D-alanyl-D-alanine → H+ + Undecaprenyl-diphospho-N-acetylmuramoyl-(N-acetylglucosamine)-L-ala-D-glu-meso-2,6-diaminopimeloyl-D-ala-D-ala + UDP | cytosol | 2.4.1.227 | g.25385.CDS.1757 | -
GLNSP3: glutamine synthetase (uaagmda) | ATP + Ammonium + Undecaprenyl-diphospho-N-acetylmuramoyl-(N-acetylglucosamine)-L-ala-D-glu-meso-2,6-diaminopimeloyl-D-ala-D-ala → ADP + H+ + phosphate + Undecaprenyl-diphospho-N-acetylmuramoyl-(N-acetylglucosamine)-L-alanyl-D-glutaminyl-meso-2,6-diaminopimeloyl-D-alanyl-D-alanine | cytosol | 6.3.1.2 | g.25385.CDS.2201 or g.25385.CDS.1189 | -
PEPGLY: Peptidoglycan subunit synthesis | Peptidoglycan polymer (n-1 subunits) + H+ + Undecaprenyl-diphospho-N-acetylmuramoyl-(N-acetylglucosamine)-L-ala-D-glu-meso-2,6-diaminopimeloyl-D-ala-D-ala → Peptidoglycan polymer (n subunits) + CO2 + Undecaprenyl diphosphate | cytosol | - | g.25385.CDS.2430 or g.25385.CDS.3337 or g.25385.CDS.4516 or g.25385.CDS.52 | -
UDCPDP: undecaprenyl-diphosphatase | H2O + Undecaprenyl diphosphate → H+ + phosphate + Undecaprenyl phosphate | cytosol | - | g.25385.CDS.254 | -
TECAGE: Teichoic acid glucose substituted export | Peptidoglycan polymer (n-1 subunits) + Prenol-45n teichoic acid-glucose substituted ⇌ glycerol teichoic acid (n=45), linked, glucose substituted + Undecaprenyl phosphate | cytosol | - | unknown gene | -
TECAUE: Teichoic acid unsubstituted export | Peptidoglycan polymer (n-1 subunits) + Prenol-45n teichoic acid ⇌ glycerol teichoic acid (n=45), linked, unsubstituted + Undecaprenyl phosphate | cytosol | - | unknown gene | -
PGPGT: Polyglycerol-phosphate alpha-glucosyltransferase | Prenol-45n teichoic acid + 45 UDPglucose ⇌ 45 H+ + Prenol-45n teichoic acid-glucose substituted + 45 UDP | cytosol | - | g.25385.CDS.4482 | -
ETHAAL: Ethanolamine ammonia-lyase | Ethanolamine → acetaldehyde + Ammonium | cytosol | 4.3.1.7 | g.25385.CDS.4672 | -
ETHAP: Ethanolamine phosphorylase | Ethanolamine + phosphate → (2-Aminoethyl)phosphonate + Hydrogen peroxide | cytosol | - | g.25385.CDS.4692 | -
G1PACT: glucosamine-1-phosphate N-acetyltransferase | Acetyl-CoA + D-Glucosamine 1-phosphate → N-Acetyl-D-glucosamine 1-phosphate + CoA + H+ | cytosol | 2.3.1.157, 2.3.1.4 | 1196029.3.peg.4660 | -
GLNSP1: glutamine synthetase (uaaAgld) | ATP + Ammonium + Undecaprenyl-diphospho-N-acetylmuramoyl-(N-acetylglucosamine)-L-alanyl-D-glutamyl-L-lysyl-D-alanyl-D-alanine → ADP + H+ + phosphate + Undecaprenyl-diphospho-N-acetylmuramoyl-(N-acetylglucosamine)-L-alanyl-D-glutaminyl-L-lysyl-D-alanyl-D-alanine | cytosol | 6.3.1.2 | g.25385.CDS.2201 or g.25385.CDS.1189 | -
HDG3PACT: Hexadecanoyl(palmitoyl)-glycerol-3-phosphate O-acyltransferase | Glycerol 3-phosphate + fa6coa,Iso-C16:0 CoA Isohexadecanoyl-CoA ⇌ 1-hexadecanoyl-sn-glycerol 3-phosphate + CoA | cytosol | - | g.25385.CDS.1492 and (g.25385.CDS.1891 or g.25385.CDS.1018) | -
IHDUDPMG: isoheptadecanoyl-UDP-glucosyltransferase (monoglucosyl) | 1,2-Diisoheptadecanoyl-sn-glycerol + UDPglucose ⇌ H+ + Monoglucosyl-1,2 diisoheptadecanoylglycerol + UDP | cytosol | - | g.25385.CDS.1277 | -
IHDUDPG: isoheptadecanoyl-UDP-glucosyltransferase (diglucosyl) | Monoglucosyl-1,2 diisoheptadecanoylglycerol + UDPglucose ⇌ Diglucosyl-1,2 diisoheptadecanoylglycerol + H+ + UDP | cytosol | - | g.25385.CDS.1277 | -
TECA1SI17: isoheptadecanoyl-lipoteichoic acid synthesis (n=24), linked, unsubstituted | 24 CDPglycerol + Diglucosyl-1,2 diisoheptadecanoylglycerol ⇌ 24 CMP + 24 H+ + Isoheptadecanoyllipoteichoic acid (n=24), linked, unsubstituted | cytosol | - | unknown gene | -
TECA2SI17: Isoheptadecanoyl-lipoteichoic acid synthesis n=24 linked glucose substituted | Isoheptadecanoyllipoteichoic acid (n=24), linked, unsubstituted + 24 UDPglucose ⇌ 24 H+ + Isoheptadecanoyllipoteichoic acid (n=24), linked, glucose substituted + 24 UDP | cytosol | - | g.25385.CDS.4482 | -
TECA3SI17: Isoheptadecanoyl-lipoteichoic acid synthesis n=24 unlinked D-alanine substituted | 24 D-alanine + 24 ATP + Isoheptadecanoyllipoteichoic acid (n=24), linked, unsubstituted → 24 AMP + 24 H2O + Isoheptadecanoyllipoteichoic acid (n=24), linked, D-alanine substituted + 24 Diphosphate | cytosol | - | unknown gene | -
TECA5SI17: isoheptadecanoyl-lipoteichoic acid synthesis (n=24), linked, N-acetylglucosamine substituted | Isoheptadecanoyllipoteichoic acid (n=24), linked, unsubstituted + 24 UDP-N-acetyl-alpha-D-glucosamine(2-) ⇌ 24 H+ + Isoheptadecanoyllipoteichoic acid (n=24), linked, N-acetyl-D-glucosamine + 24 UDP | cytosol | - | g.25385.CDS.4950 | -
IPDUDPMG: isopentadecanoyl-UDP-glucosyltransferase (monoglucosyl) | 1,2-Diisopentadecanoyl-sn-glycerol + UDPglucose ⇌ H+ + Monoglucosyl-1,2 diisopentadecanoylglycerol + UDP | cytosol | - | g.25385.CDS.1277 | -
IPDUDPG: isopentadecanoyl-UDP-glucosyltransferase (diglucosyl) | Monoglucosyl-1,2 diisopentadecanoylglycerol + UDPglucose ⇌ Diglucosyl-1,2 diisopentadecanoylglycerol + H+ + UDP | cytosol | - | g.25385.CDS.1277 | -
ITDUDPMG: isotetradecanoyl-UDP-glucosyltransferase (monoglucosyl) | 1,2-Diisotetradecanoyl-sn-glycerol + UDPglucose ⇌ H+ + Monoglucosyl-1,2 diisotetradecanoylglycerol + UDP | cytosol | - | g.25385.CDS.1277 | -
ITDUDPG: isotetradecanoyl-UDP-glucosyltransferase (diglucosyl) | Monoglucosyl-1,2 diisotetradecanoylglycerol + UDPglucose ⇌ Diglucosyl-1,2 diisotetradecanoylglycerol + H+ + UDP | cytosol | - | g.25385.CDS.1277 | -
IXDUDPMG: isohexadecanoyl-UDP-glucosyltransferase (monoglucosyl) | 1,2-Diisohexadecanoyl-sn-glycerol + UDPglucose ⇌ H+ + Monoglucosyl-1,2 diisohexadecanoylglycerol + UDP | cytosol | - | g.25385.CDS.1277 | -
IXDUDPG: isohexadecanoyl-UDP-glucosyltransferase (diglucosyl) | Monoglucosyl-1,2 diisohexadecanoylglycerol + UDPglucose ⇌ Diglucosyl-1,2 diisohexadecanoylglycerol + H+ + UDP | cytosol | - | g.25385.CDS.1277 | -
MUDPMGT: Myristoyl-UDP-glucosyltransferase monoglucosyl | 1,2-Diacyl-sn-glycerol (ditetradecanoyl, n-C14:0) + UDPglucose ⇌ H+ + Monoglucosyl-1,2 dimyristoylglycerol + UDP | cytosol | - | g.25385.CDS.1277 | -
MUDPDGT: Myristoyl-UDP-glucosyltransferase diglucosyl | Monoglucosyl-1,2 dimyristoylglycerol + UDPglucose ⇌ Diglucosyl-1,2 dimyristoylglycerol + H+ + UDP | cytosol | - | g.25385.CDS.1277 | -
PGAMT: phosphoglucosamine mutase | D-Glucosamine 1-phosphate ⇌ D-Glucosamine 6-phosphate | cytosol | 5.4.2.10 | 1196029.3.peg.5145 | -
PUDPMGT: Palmitoyl-UDP-glucosyltransferase monoglucosyl | 1,2-Diacyl-sn-glycerol (dihexadecanoyl, n-C16:0) + UDPglucose ⇌ H+ + Monoglucosyl-1,2 dipalmitoylglycerol + UDP | cytosol | - | g.25385.CDS.1277 | -
PUDPDGT: Palmitoyl-UDP-glucosyltransferase diglucosyl | Monoglucosyl-1,2 dipalmitoylglycerol + UDPglucose ⇌ Diglucosyl-1,2 dipalmitoylglycerol + H+ + UDP | cytosol | - | g.25385.CDS.1277 | -
SGAT: Stearoyl-glycerol-3-phosphate O-acyltransferase | Glycerol 3-phosphate + Stearoyl-CoA (n-C18:0CoA) → 1-octadecanoyl-sn-glycerol 3-phosphate + CoA | cytosol | - | (g.25385.CDS.1018 or g.25385.CDS.1891) and g.25385.CDS.1492 | -
SUDPMGT: Stearoyl-UDP-glucosyltransferase monoglucosyl | 1,2-Diacyl-sn-glycerol (dioctadecanoyl, n-C18:0) + UDPglucose → H+ + Monoglucosyl-1,2 distearoylglycerol + UDP | cytosol | - | g.25385.CDS.1277 | -
SUDPDGT: Stearoyl-UDP-glucosyltransferase diglucosyl | Monoglucosyl-1,2 distearoylglycerol + UDPglucose → Diglucosyl-1,2 distearoylglycerol + H+ + UDP | cytosol | - | g.25385.CDS.1277 | -
TECA1S180: stearoyl-lipoteichoic acid synthesis (n=24), linked, unsubstituted | 24 CDPglycerol + Diglucosyl-1,2 distearoylglycerol ⇌ 24 CMP + 24 H+ + Stearoyllipoteichoic acid (n=24), linked, unsubstituted | cytosol | - | unknown gene | -
TECA2S180: Stearoyl-lipoteichoic acsd synthesis n=24 linked glucose substituted | Stearoyllipoteichoic acid (n=24), linked, unsubstituted + 24 UDPglucose ⇌ 24 H+ + Stearoyllipoteichoic acid (n=24), linked, glucose substituted + 24 UDP | cytosol | - | g.25385.CDS.4482 | -
TECA3S180: Stearoyl-lipoteichoic acid synthesis n=24 unlinked D-alanine substituted | 24 D-alanine + 24 ATP + Stearoyllipoteichoic acid (n=24), linked, unsubstituted → 24 AMP + 24 H2O + 24 Diphosphate + Stearoyllipoteichoic acid (n=24), linked, D-alanine substituted | cytosol | - | unknown gene | -
TECA5S180: stearoyl-lipoteichoic acid synthesis (n=24), linked, N-acetylglucosamine substituted | Stearoyllipoteichoic acid (n=24), linked, unsubstituted + 24 UDP-N-acetyl-alpha-D-glucosamine(2-) ⇌ 24 H+ + Stearoyllipoteichoic acid (n=24), linked, N-acetyl-D-glucosamine + 24 UDP | cytosol | - | g.25385.CDS.4950 | -
TDG3PACT: Tetradecanoyl-CoA(myristoyl)-glycerol-3-phosphate O-acyltransferase | Glycerol 3-phosphate + Tetradecanoyl-CoA (n-C14:0CoA) ⇌ 1-tetradecanoyl-sn-glycerol 3-phosphate + CoA | cytosol | - | g.25385.CDS.1492 and (g.25385.CDS.1891 or g.25385.CDS.1018) | -
TECA1SAI17: anteisoheptadecanoyl-lipoteichoic acid synthesis (n=24), linked, unsubstituted | 24 CDPglycerol + Diglucosyl-1,2 dianteisoheptadecanoylglycerol ⇌ Anteisoheptadecanoyllipoteichoic acid (n=24), linked, unsubstituted + 24 CMP + 24 H+ | cytosol | - | unknown gene | -
TECA2SAI17: Anteisoheptadecanoyl-lipoteichoic acid synthesis n=24 linked glucose substituted | Anteisoheptadecanoyllipoteichoic acid (n=24), linked, unsubstituted + 24 UDPglucose ⇌ Anteisoheptadecanoyllipoteichoic acid (n=24), linked, glucose substituted + 24 H+ + 24 UDP | cytosol | - | g.25385.CDS.4482 | -
TECA3SAI17: Anteisoheptadecanoyl-lipoteichoic acid synthesis n=24 unlinked D-alanine substituted | Anteisoheptadecanoyllipoteichoic acid (n=24), linked, unsubstituted + 24 D-alanine + 24 ATP → Anteisoheptadecanoyllipoteichoic acid (n=24), linked, D-alanine substituted + 24 AMP + 24 H2O + 24 Diphosphate | cytosol | - | unknown gene | -
TECA5SAI17: anteisoheptadecanoyl-lipoteichoic acid synthesis (n=24), linked, N-acetylglucosamine substituted | Anteisoheptadecanoyllipoteichoic acid (n=24), linked, unsubstituted + 24 UDP-N-acetyl-alpha-D-glucosamine(2-) ⇌ Anteisoheptadecanoyllipoteichoic acid (n=24), linked, N-acetyl-D-glucosamine + 24 H+ + 24 UDP | cytosol | - | g.25385.CDS.4950 | -
TECA2S140: Myristoyl-lipoteichoic acid synthesis n=24 linked glucose substituted | Myristoyllipoteichoic acid (n=24), linked, unsubstituted + 24 UDPglucose ⇌ 24 H+ + Myristoyllipoteichoic acid (n=24), linked, glucose substituted + 24 UDP | cytosol | - | g.25385.CDS.4482 | -
TECA2S160: Palmitoyl-lipoteichoic acid synthesis n=24 linked glucose substituted | Palmitoyllipoteichoic acid (n=24), linked, unsubstituted + 24 UDPglucose ⇌ 24 H+ + Palmitoyllipoteichoic acid (n=24), linked, glucose substituted + 24 UDP | cytosol | - | g.25385.CDS.4482 | -
TECA2SAI15: Anteisopentadecanoyl-lipoteichoic acid synthesis n=24 linked glucose substituted | Anteisopentadecanoyllipoteichoic acid (n=24), linked, unsubstituted + 24 UDPglucose ⇌ Anteisopentadecanoyllipoteichoic acid (n=24), linked, glucose substituted + 24 H+ + 24 UDP | cytosol | - | g.25385.CDS.4482 | -
TECA2SI14: Isotetradecanoyl-lipoteichoic acid synthesis n=24 linked glucose substituted | Isotetradecanoyllipoteichoic acid (n=24), linked, unsubstituted + 24 UDPglucose ⇌ 24 H+ + Isotetradecanoyllipoteichoic acid (n=24), linked, glucose substituted + 24 UDP | cytosol | - | g.25385.CDS.4482 | -
TECA2SI15: Isopentadecanoyl-lipoteichoic acid synthesis n=24 linked glucose substituted | Isopentadecanoyllipoteichoic acid (n=24), linked, unsubstituted + 24 UDPglucose ⇌ 24 H+ + Isopentadecanoyllipoteichoic acid (n=24), linked, glucose substituted + 24 UDP | cytosol | - | g.25385.CDS.4482 | -
TECA2SI16: Isohexadecanoyl-lipoteichoic acid synthesis n=24 linked glucose substituted | Isohexadecanoyllipoteichoic acid (n=24), linked, unsubstituted + 24 UDPglucose ⇌ 24 H+ + Isohexadecanoyllipoteichoic acid (n=24), linked, glucose substituted + 24 UDP | cytosol | - | g.25385.CDS.4482 | -
TECA5S140: myristoyl-lipoteichoic acid synthesis (n=24), linked, N-acetylglucosamine substituted | Myristoyllipoteichoic acid (n=24), linked, unsubstituted + 24 UDP-N-acetyl-alpha-D-glucosamine(2-) ⇌ 24 H+ + Myristoyllipoteichoic acid (n=24), linked, N-acetyl-D-glucosamine + 24 UDP | cytosol | - | g.25385.CDS.4950 | -
TECA5S160: palmitoyl-lipoteichoic acid synthesis (n=24), linked, N-acetylglucosamine substituted | Palmitoyllipoteichoic acid (n=24), linked, unsubstituted + 24 UDP-N-acetyl-alpha-D-glucosamine(2-) ⇌ 24 H+ + Palmitoyllipoteichoic acid (n=24), linked, N-acetyl-D-glucosamine + 24 UDP | cytosol | - | g.25385.CDS.4950 | -
TECA5SAI15: anteisopentadecanoyl-lipoteichoic acid synthesis (n=24), linked, N-acetylglucosamine substituted | Anteisopentadecanoyllipoteichoic acid (n=24), linked, unsubstituted + 24 UDP-N-acetyl-alpha-D-glucosamine(2-) ⇌ Anteisopentadecanoyllipoteichoic acid (n=24), linked, N-acetyl-D-glucosamine + 24 H+ + 24 UDP | cytosol | - | g.25385.CDS.4950 | -
TECA5SI14: isotetradecanoyl-lipoteichoic acid synthesis (n=24), linked, N-acetylglucosamine substituted | Isotetradecanoyllipoteichoic acid (n=24), linked, unsubstituted + 24 UDP-N-acetyl-alpha-D-glucosamine(2-) ⇌ 24 H+ + Isotetradecanoyllipoteichoic acid (n=24), linked, N-acetyl-D-glucosamine + 24 UDP | cytosol | - | g.25385.CDS.4950 | -
TECA5SI15: isopentadecanoyl-lipoteichoic acid synthesis (n=24), linked, N-acetylglucosamine substituted | Isopentadecanoyllipoteichoic acid (n=24), linked, unsubstituted + 24 UDP-N-acetyl-alpha-D-glucosamine(2-) ⇌ 24 H+ + Isopentadecanoyllipoteichoic acid (n=24), linked, N-acetyl-D-glucosamine + 24 UDP | cytosol | - | g.25385.CDS.4950 | -
TECA5SI16: isohexadecanoyl-lipoteichoic acid synthesis (n=24), linked, N-acetylglucosamine substituted | Isohexadecanoyllipoteichoic acid (n=24), linked, unsubstituted + 24 UDP-N-acetyl-alpha-D-glucosamine(2-) ⇌ 24 H+ + Isohexadecanoyllipoteichoic acid (n=24), linked, N-acetyl-D-glucosamine + 24 UDP | cytosol | - | g.25385.CDS.4950 | -
UAPGR: UDP-N-acetylenolpyruvoylglucosamine reductase | H+ + NADPH + UDP-N-acetyl-3-O-(1-carboxyvinyl)-D-glucosamine → NADP+ + UDP-N-acetylmuramate | cytosol | 1.3.1.98 | g.25385.CDS.1453 | -
UAMAS: UDP-N-acetylmuramoyl-L-alanine synthetase | L-alanine + ATP + UDP-N-acetylmuramate → ADP + H+ + phosphate + UDP-N-acetylmuramoyl-L-alanine | cytosol | 6.3.2.8 | g.25385.CDS.317 | -
UAMAGS: UDP-N-acetylmuramoyl-L-alanyl-D-glutamate synthetase | ATP + D-Glutamate + UDP-N-acetylmuramoyl-L-alanine → ADP + H+ + phosphate + UDP-N-acetylmuramoyl-L-alanyl-D-glutamate | cytosol | 6.3.2.9 | g.25385.CDS.1566 | -
UAAGDS: UDP-N-acetylmuramoyl-L-alanyl-D-glutamyl-meso-2,6-diaminopimelate synthetase | meso-2,6-Diaminoheptanedioate + ATP + UDP-N-acetylmuramoyl-L-alanyl-D-glutamate → ADP + H+ + phosphate + UDP-N-acetylmuramoyl-L-alanyl-D-gamma-glutamyl-meso-2,6-diaminopimelate | cytosol | 6.3.2.13 | g.25385.CDS.4041 or g.25385.CDS.1173 | -
UGMDDS: UDP-N-acetylmuramoyl-L-alanyl-D-glutamyl-meso-2,6-diaminopimeloyl-D-alanyl-D-alanine synthetase | D-Alanyl-D-alanine + ATP + UDP-N-acetylmuramoyl-L-alanyl-D-gamma-glutamyl-meso-2,6-diaminopimelate → ADP + H+ + phosphate + UDP-N-acetylmuramoyl-L-alanyl-D-glutamyl-meso-2,6-diaminopimeloyl-D-alanyl-D-alanine | cytosol | 6.3.2.10 | g.25385.CDS.4576 | -
UDCPDPS: Undecaprenyl diphosphate synthase | Farnesyl diphosphate + 8 Isopentenyl diphosphate → 8 Diphosphate + Undecaprenyl diphosphate | cytosol | 2.5.1, 2.5.1.31, 2.5.1. | g.25385.CDS.1275 | -
URFGTT | 2-Octaprenyl-6-methoxy-1,4-benzoquinone + S-Adenosyl-L-methionine → 2-Octaprenyl-3-methyl-6-methoxy-1,4-benzoquinone + S-Adenosyl-L-homocysteine + H+ | cytosol | 2.1.1.163, 2.1.1.201 | g.25385.CDS.2385 or g.25385.CDS.1698 or g.25385.CDS.3392 | -

Genes: g.25385.CDS.4950, g.25385.CDS.1043, g.25385.CDS.4672, g.25385.CDS.4692, 1196029.3.peg.4660, g.25385.CDS.2201, g.25385.CDS.1189, g.25385.CDS.1492, g.25385.CDS.1891, g.25385.CDS.1018, g.25385.CDS.1277, g.25385.CDS.2430, g.25385.CDS.3337, g.25385.CDS.4516, g.25385.CDS.52, 1196029.3.peg.5145, g.25385.CDS.4482, g.25385.CDS.4041, g.25385.CDS.1173, g.25385.CDS.1757, g.25385.CDS.1566, g.25385.CDS.317, g.25385.CDS.1453, g.25385.CDS.254, g.25385.CDS.1275, g.25385.CDS.4576, g.25385.CDS.2385, g.25385.CDS.1698, g.25385.CDS.3392